5-methoxybenzimidazolyl adenosylcobamide biosynthesis from adenosylcobinamide-GDP in Blautia producta
Subsystem of YL58 (AGStecher/OMM12-Resource), a genome-scale metabolic model of Blautia producta. It holds 6 reactions and 2 genes.

- Nicotinate ribonucleotide + Dimethylbenzimidazole ⇌ H+ + Niacin + alpha-Ribazole 5'-phosphate in the cytosol. Nicotinate-nucleotide:dimethylbenzimidazole phospho-D-ribosyltransferase (EC 2.4.2.21), encoded by QQQ92837_1.
- H2O + alpha-Ribazole 5'-phosphate → Phosphate + alpha-Ribazole in the cytosol. alpha-ribazole 5-phosphate phosphatase (EC 3.1.3.73), no gene assigned.
- alpha-Ribazole + Adenosylcobinamide-GDP ⇌ H+ + GMP + Calomide in the cytosol. Adenosylcobalamin 5'-phosphate synthase (EC 2.7.8.26), encoded by QQQ92839_1.
- Nicotinate ribonucleotide + 5-hydroxybenzimidazole → H+ + Niacin + N1-(5-Phospho-alpha-D-ribosyl)-5-hydroxybenzimidazole in the cytosol. Nicotinate-nucleotide 5-hydroxybenzimidazole phosphoribosyltransferase (EC 2.4.2.21), encoded by QQQ92837_1.
- Adenosylcobinamide-GDP + N1-(5-Phospho-alpha-D-ribosyl)-5-hydroxybenzimidazole → H+ + GMP + Coalpha-[alpha-(5-hydroxybenzimidazolyl)]-Cobeta-adenosylcobamide 5'-phosphate in the cytosol. adenosylcobinamide-GDP ribazoletransferase (EC 2.7.8.26), encoded by QQQ92839_1.
- H2O + Coalpha-[alpha-(5-hydroxybenzimidazolyl)]-Cobeta-adenosylcobamide 5'-phosphate → Phosphate + Coalpha-[alpha-(5-hydroxybenzimidazolyl)]-Cobeta-adenosylcobamide in the cytosol. adenosylcobalamin/?-ribazole phosphatase (EC 3.1.3.73), no gene assigned.